Odoribacter_splanchnicus_1651_6_DSM_20712 (opencobra/cobratoolbox): Fatty acid synthesis
Organism: Odoribacter splanchnicus
117 reactions and 18 genes.

1. 2-methylpropionyl-ACPmalonyl-[acyl-carrier-protein] C-acyltransferase (decarboxylating) (3OAS2M3)
   2-methylpropionyl-ACP,isobutyryl-ACP + H+ + Malonyl-[acyl-carrier protein] → 4-methyl-3-oxo-pentanoyl-ACP + acyl carrier protein + CO2  (cytosol)
   Genes: (709991.5.peg.2690 or 709991.5.peg.3197 or 709991.5.peg.1014 or 709991.5.peg.928) and 709991.5.peg.3162

2. 4-methyl-3-oxo-pentanoyl-ACPNADP+ oxidoreductase (3OAR4M5)
   4-methyl-3-oxo-pentanoyl-ACP + H+ + NADPH ⇌ 4-methyl-3-hydroxy-pentanoyl-ACP + NADP+  (cytosol)
   Genes: 709991.5.peg.3193 or 709991.5.peg.732 or 709991.5.peg.690 or 709991.5.peg.1011

3. 4-methyl-3-hydroxy-pentanoyl-ACP hydro-lyase (3HAD4M5)
   4-methyl-3-hydroxy-pentanoyl-ACP → 4-methyl-trans-pent-2-enoyl-ACP + H2O  (cytosol)
   Genes: 709991.5.peg.2029

4. 4-methyl-trans-pent-2-enoyl-ACPNAD+ oxidoreductase (A-specific) (EAR4M5x)
   4-methyl-trans-pent-2-enoyl-ACP + H+ + NADH → 4-methyl-pentanoyl-ACP + NAD+  (cytosol)
   Genes: 709991.5.peg.787

5. 4-methyl-pentanoyl-ACPmalonyl-[acyl-carrier-protein] C-acyltransferase (decarboxylating) (3OAS4M5)
   4-methyl-pentanoyl-ACP + H+ + Malonyl-[acyl-carrier protein] → 6-methyl-3-oxo-heptanoyl-ACP + acyl carrier protein + CO2  (cytosol)
   Genes: (709991.5.peg.2690 or 709991.5.peg.3197 or 709991.5.peg.1014 or 709991.5.peg.928) and 709991.5.peg.3162

6. 6-methyl-3-oxo-heptanoyl-ACPNADP+ oxidoreductase (3OAR6M7)
   6-methyl-3-oxo-heptanoyl-ACP + H+ + NADPH ⇌ 6-methyl-3-hydroxy-heptanoyl-ACP + NADP+  (cytosol)
   Genes: 709991.5.peg.3193 or 709991.5.peg.732 or 709991.5.peg.690 or 709991.5.peg.1011

7. 6-methyl-3-hydroxy-heptanoyl-ACP hydro-lyase (3HAD6M7)
   6-methyl-3-hydroxy-heptanoyl-ACP → 6-methyl-trans-hept-2-enoyl-ACP + H2O  (cytosol)
   Genes: 709991.5.peg.2029

8. 6-methyl-trans-hept-2-enoyl-ACPNAD+ oxidoreductase (A-specific) (EAR6M7x)
   6-methyl-trans-hept-2-enoyl-ACP + H+ + NADH → 6-methyl-heptanoyl-ACP + NAD+  (cytosol)
   Genes: 709991.5.peg.787

9. 6-methyl-heptanoyl-ACPmalonyl-[acyl-carrier-protein] C-acyltransferase (decarboxylating) (3OAS6M7)
   6-methyl-heptanoyl-ACP + H+ + Malonyl-[acyl-carrier protein] → 8-methyl-3-oxo-nonanoyl-ACP + acyl carrier protein + CO2  (cytosol)
   Genes: (709991.5.peg.2690 or 709991.5.peg.3197 or 709991.5.peg.1014 or 709991.5.peg.928) and 709991.5.peg.3162

10. 8-methyl-3-oxo-nonanoyl-ACPNADP+ oxidoreductase (3OAR8M9)
   8-methyl-3-oxo-nonanoyl-ACP + H+ + NADPH ⇌ 8-methyl-3-hydroxy-nonanoyl-ACP + NADP+  (cytosol)
   Genes: 709991.5.peg.3193 or 709991.5.peg.732 or 709991.5.peg.690 or 709991.5.peg.1011

11. 8-methyl-3-hydroxy-nonanoyl-ACP hydro-lyase (3HAD8M9)
   8-methyl-3-hydroxy-nonanoyl-ACP → 8-methyl-trans-non-2-enoyl-ACP + H2O  (cytosol)
   Genes: 709991.5.peg.2029

12. 8-methyl-trans-non-2-enoyl-ACPNAD+ oxidoreductase (A-specific) (EAR8M9x)
   8-methyl-trans-non-2-enoyl-ACP + H+ + NADH → 8-methyl-nonanoyl-ACP + NAD+  (cytosol)
   Genes: 709991.5.peg.787

13. 8-methyl-nonanoyl-ACPmalonyl-[acyl-carrier-protein] C-acyltransferase (decarboxylating) (3OAS8M9)
   8-methyl-nonanoyl-ACP + H+ + Malonyl-[acyl-carrier protein] → 10-methyl-3-oxo-undecanoyl-ACP + acyl carrier protein + CO2  (cytosol)
   Genes: (709991.5.peg.2690 or 709991.5.peg.3197 or 709991.5.peg.1014 or 709991.5.peg.928) and 709991.5.peg.3162

14. 10-methyl-3-oxo-undecanoyl-ACPNADP+ oxidoreductase (3OAR10M11)
   10-methyl-3-oxo-undecanoyl-ACP + H+ + NADPH ⇌ 10-methyl-3-hydroxy-undecanoyl-ACP + NADP+  (cytosol)
   Genes: 709991.5.peg.3193 or 709991.5.peg.732 or 709991.5.peg.690 or 709991.5.peg.1011

15. 10-methyl-3-hydroxy-undecanoyl-ACP hydro-lyase (3HAD10M11)
   10-methyl-3-hydroxy-undecanoyl-ACP → 10-methyl-trans-undec-2-enoyl-ACP + H2O  (cytosol)
   Genes: 709991.5.peg.2029

16. 10-methyl-trans-undec-2-enoyl-ACPNAD+ oxidoreductase (A-specific) (EAR10M11x)
   10-methyl-trans-undec-2-enoyl-ACP + H+ + NADH → 10-methyl-undecanoyl-ACP + NAD+  (cytosol)
   Genes: 709991.5.peg.787

17. 10-methyl-undecanoyl-ACPmalonyl-[acyl-carrier-protein] C-acyltransferase (decarboxylating) (3OAS10M11)
   10-methyl-undecanoyl-ACP + H+ + Malonyl-[acyl-carrier protein] → 12-methyl-3-oxo-tridecanoyl-ACP + acyl carrier protein + CO2  (cytosol)
   Genes: (709991.5.peg.2690 or 709991.5.peg.3197 or 709991.5.peg.1014 or 709991.5.peg.928) and 709991.5.peg.3162

18. 12-methyl-3-oxo-tridecanoyl-ACPNADP+ oxidoreductase (3OAR12M13)
   12-methyl-3-oxo-tridecanoyl-ACP + H+ + NADPH ⇌ 12-methyl-3-hydroxy-tridecanoyl-ACP + NADP+  (cytosol)
   Genes: 709991.5.peg.3193 or 709991.5.peg.732 or 709991.5.peg.690 or 709991.5.peg.1011

19. 12-methyl-3-hydroxy-tridecanoyl-ACP hydro-lyase (3HAD12M13)
   12-methyl-3-hydroxy-tridecanoyl-ACP → 12-methyl-trans-tridec-2-enoyl-ACP + H2O  (cytosol)
   Genes: 709991.5.peg.2029

20. 12-methyl-trans-tridec-2-enoyl-ACPNAD+ oxidoreductase (A-specific) (EAR12M13x)
   12-methyl-trans-tridec-2-enoyl-ACP + H+ + NADH → 12-methyl-tridecanoyl-ACP + NAD+  (cytosol)
   Genes: 709991.5.peg.787

21. 12-methyl-tridecanoyl-ACPmalonyl-[acyl-carrier-protein] C-acyltransferase (decarboxylating) (3OAS12M13)
   12-methyl-tridecanoyl-ACP + H+ + Malonyl-[acyl-carrier protein] → 14-methyl-3-oxo-pentadecanoyl-ACP + acyl carrier protein + CO2  (cytosol)
   Genes: (709991.5.peg.2690 or 709991.5.peg.3197 or 709991.5.peg.1014 or 709991.5.peg.928) and 709991.5.peg.3162

22. 14-methyl-3-oxo-pentadecanoyl-ACPNADP+ oxidoreductase (3OAR14M15)
   14-methyl-3-oxo-pentadecanoyl-ACP + H+ + NADPH ⇌ 14-methyl-3-hydroxy-pentadecanoyl-ACP + NADP+  (cytosol)
   Genes: 709991.5.peg.3193 or 709991.5.peg.732 or 709991.5.peg.690 or 709991.5.peg.1011

23. 14-methyl-3-hydroxy-pentadecanoyl-ACP hydro-lyase (3HAD14M15)
   14-methyl-3-hydroxy-pentadecanoyl-ACP → 14-methyl-trans-pentadec-2-enoyl-ACP + H2O  (cytosol)
   Genes: 709991.5.peg.2029

24. 14-methyl-trans-pentadec-2-enoyl-ACPNAD+ oxidoreductase (A-specific) (EAR14M15x)
   14-methyl-trans-pentadec-2-enoyl-ACP + H+ + NADH → 14-methyl-pentadecanoyl-ACP + NAD+  (cytosol)
   Genes: 709991.5.peg.787

25. 3-methylbutanoyl-ACPmalonyl-[acyl-carrier-protein] C-acyltransferase (decarboxylating) (3OAS3M4)
   3-methylbutanoyl-ACP,isovaleryl-ACP + H+ + Malonyl-[acyl-carrier protein] → 5-methyl-3-oxo-hexanoyl-ACP + acyl carrier protein + CO2  (cytosol)
   Genes: (709991.5.peg.2690 or 709991.5.peg.3197 or 709991.5.peg.1014 or 709991.5.peg.928) and 709991.5.peg.3162

26. 5-methyl-3-oxo-hexanoyl-ACPNADP+ oxidoreductase (3OAR5M6)
   5-methyl-3-oxo-hexanoyl-ACP + H+ + NADPH ⇌ 5-methyl-3-hydroxy-hexanoyl-ACP + NADP+  (cytosol)
   Genes: 709991.5.peg.3193 or 709991.5.peg.732 or 709991.5.peg.690 or 709991.5.peg.1011

27. 5-methyl-3-hydroxy-hexanoyl-ACP hydro-lyase (3HAD5M6)
   5-methyl-3-hydroxy-hexanoyl-ACP → 5-methyl-trans-hex-2-enoyl-ACP + H2O  (cytosol)
   Genes: 709991.5.peg.2029

28. 5-methyl-trans-hex-2-enoyl-ACPNAD+ oxidoreductase (A-specific) (EAR5M6x)
   5-methyl-trans-hex-2-enoyl-ACP + H+ + NADH → 5-methyl-hexanoyl-ACP + NAD+  (cytosol)
   Genes: 709991.5.peg.787

29. 5-methyl-hexanoyl-ACPmalonyl-[acyl-carrier-protein] C-acyltransferase (decarboxylating) (3OAS5M6)
   5-methyl-hexanoyl-ACP + H+ + Malonyl-[acyl-carrier protein] → 7-methyl-3-oxo-octanoyl-ACP + acyl carrier protein + CO2  (cytosol)
   Genes: (709991.5.peg.2690 or 709991.5.peg.3197 or 709991.5.peg.1014 or 709991.5.peg.928) and 709991.5.peg.3162

30. 7-methyl-3-oxo-octanoyl-ACPNADP+ oxidoreductase (3OAR7M8)
   7-methyl-3-oxo-octanoyl-ACP + H+ + NADPH ⇌ 7-methyl-3-hydroxy-octanoyl-ACP + NADP+  (cytosol)
   Genes: 709991.5.peg.3193 or 709991.5.peg.732 or 709991.5.peg.690 or 709991.5.peg.1011

31. 7-methyl-3-hydroxy-octanoyl-ACP hydro-lyase (3HAD7M8)
   7-methyl-3-hydroxy-octanoyl-ACP → 7-methyl-trans-oct-2-enoyl-ACP + H2O  (cytosol)
   Genes: 709991.5.peg.2029

32. 7-methyl-trans-oct-2-enoyl-ACPNAD+ oxidoreductase (A-specific) (EAR7M8x)
   7-methyl-trans-oct-2-enoyl-ACP + H+ + NADH → 7-methyl-octanoyl-ACP + NAD+  (cytosol)
   Genes: 709991.5.peg.787

33. 7-methyl-octanoyl-ACPmalonyl-[acyl-carrier-protein] C-acyltransferase (decarboxylating) (3OAS7M8)
   7-methyl-octanoyl-ACP + H+ + Malonyl-[acyl-carrier protein] → 9-methyl-3-oxo-decanoyl-ACP + acyl carrier protein + CO2  (cytosol)
   Genes: (709991.5.peg.2690 or 709991.5.peg.3197 or 709991.5.peg.1014 or 709991.5.peg.928) and 709991.5.peg.3162

34. 9-methyl-3-oxo-decanoyl-ACPNADP+ oxidoreductase (3OAR9M10)
   9-methyl-3-oxo-decanoyl-ACP + H+ + NADPH ⇌ 9-methyl-3-hydroxy-decanoyl-ACP + NADP+  (cytosol)
   Genes: 709991.5.peg.3193 or 709991.5.peg.732 or 709991.5.peg.690 or 709991.5.peg.1011

35. 9-methyl-3-hydroxy-decanoyl-ACP hydro-lyase (3HAD9M10)
   9-methyl-3-hydroxy-decanoyl-ACP → 9-methyl-trans-dec-2-enoyl-ACP + H2O  (cytosol)
   Genes: 709991.5.peg.2029

36. 9-methyl-trans-dec-2-enoyl-ACPNAD+ oxidoreductase (A-specific) (EAR9M10x)
   9-methyl-trans-dec-2-enoyl-ACP + H+ + NADH → 9-methyl-decanoyl-ACP + NAD+  (cytosol)
   Genes: 709991.5.peg.787

37. 9-methyl-decanoyl-ACPmalonyl-[acyl-carrier-protein] C-acyltransferase (decarboxylating) (3OAS9M10)
   9-methyl-decanoyl-ACP + H+ + Malonyl-[acyl-carrier protein] → 11-methyl-3-oxo-dodecanoyl-ACP + acyl carrier protein + CO2  (cytosol)
   Genes: (709991.5.peg.2690 or 709991.5.peg.3197 or 709991.5.peg.1014 or 709991.5.peg.928) and 709991.5.peg.3162

38. 11-methyl-3-oxo-dodecanoyl-ACPNADP+ oxidoreductase (3OAR11M12)
   11-methyl-3-oxo-dodecanoyl-ACP + H+ + NADPH ⇌ 11-methyl-3-hydroxy-dodecanoyl-ACP + NADP+  (cytosol)
   Genes: 709991.5.peg.3193 or 709991.5.peg.732 or 709991.5.peg.690 or 709991.5.peg.1011

39. 11-methyl-3-hydroxy-dodecanoyl-ACP hydro-lyase (3HAD11M12)
   11-methyl-3-hydroxy-dodecanoyl-ACP → 11-methyl-trans-dodec-2-enoyl-ACP + H2O  (cytosol)
   Genes: 709991.5.peg.2029

40. 11-methyl-trans-dodec-2-enoyl-ACPNAD+ oxidoreductase (A-specific) (EAR11M12x)
   11-methyl-trans-dodec-2-enoyl-ACP + H+ + NADH → 11-methyl-dodecanoyl-ACP + NAD+  (cytosol)
   Genes: 709991.5.peg.787

41. 11-methyl-dodecanoyl-ACPmalonyl-[acyl-carrier-protein] C-acyltransferase (decarboxylating) (3OAS11M12)
   11-methyl-dodecanoyl-ACP + H+ + Malonyl-[acyl-carrier protein] → 13-methyl-3-oxo-tetra-decanoyl-ACP + acyl carrier protein + CO2  (cytosol)
   Genes: (709991.5.peg.2690 or 709991.5.peg.3197 or 709991.5.peg.1014 or 709991.5.peg.928) and 709991.5.peg.3162

42. 13-methyl-3-oxo-tetra-decanoyl-ACPNADP+ oxidoreductase (3OAR13M14)
   13-methyl-3-oxo-tetra-decanoyl-ACP + H+ + NADPH ⇌ 13-methyl-3-hydroxy-tetra-decanoyl-ACP + NADP+  (cytosol)
   Genes: 709991.5.peg.3193 or 709991.5.peg.732 or 709991.5.peg.690 or 709991.5.peg.1011

43. 13-methyl-3-hydroxy-tetra-decanoyl-ACP hydro-lyase (3HAD13M14)
   13-methyl-3-hydroxy-tetra-decanoyl-ACP → 13-methyl-trans-tetra-dec-2-enoyl-ACP + H2O  (cytosol)
   Genes: 709991.5.peg.2029

44. 13-methyl-trans-tetra-dec-2-enoyl-ACPNAD+ oxidoreductase (A-specific) (EAR13M14x)
   13-methyl-trans-tetra-dec-2-enoyl-ACP + H+ + NADH → 13-methyl-tetra-decanoyl-ACP + NAD+  (cytosol)
   Genes: 709991.5.peg.787

45. 13-methyl-tetra-decanoyl-ACPmalonyl-[acyl-carrier-protein] C-acyltransferase (decarboxylating) (3OAS13M14)
   13-methyl-tetra-decanoyl-ACP + H+ + Malonyl-[acyl-carrier protein] → 15-methyl-3-oxo-hexa-decanoyl-ACP + acyl carrier protein + CO2  (cytosol)
   Genes: (709991.5.peg.2690 or 709991.5.peg.3197 or 709991.5.peg.1014 or 709991.5.peg.928) and 709991.5.peg.3162

46. 15-methyl-3-oxo-hexa-decanoyl-ACPNADP+ oxidoreductase (3OAR15M16)
   15-methyl-3-oxo-hexa-decanoyl-ACP + H+ + NADPH ⇌ 15-methyl-3-hydroxy-hexa-decanoyl-ACP + NADP+  (cytosol)
   Genes: 709991.5.peg.3193 or 709991.5.peg.732 or 709991.5.peg.690 or 709991.5.peg.1011

47. 15-methyl-3-hydroxy-hexa-decanoyl-ACP hydro-lyase (3HAD15M16)
   15-methyl-3-hydroxy-hexa-decanoyl-ACP → 15-methyl-trans-hexa-dec-2-enoyl-ACP + H2O  (cytosol)
   Genes: 709991.5.peg.2029

48. 15-methyl-trans-hexa-dec-2-enoyl-ACPNAD+ oxidoreductase (A-specific) (EAR15M16x)
   15-methyl-trans-hexa-dec-2-enoyl-ACP + H+ + NADH → 15-methyl-hexa-decanoyl-ACP + NAD+  (cytosol)
   Genes: 709991.5.peg.787

49. 4-methyl-3-oxo-hexanoyl-ACPmalonyl-[acyl-carrier-protein] C-acyltransferase (decarboxylating) (3OAS4M3O6)
   2-methylbutanoyl-ACP,2-methylbutyryl-ACP + H+ + Malonyl-[acyl-carrier protein] → 4-methyl-3-oxo-hexanoyl-ACP + acyl carrier protein + CO2  (cytosol)
   Genes: (709991.5.peg.2690 or 709991.5.peg.3197 or 709991.5.peg.1014 or 709991.5.peg.928) and 709991.5.peg.3162

50. 4-methyl-3-oxo-hexanoyl-ACPNADP+ oxidoreductase (3OAR4M6)
   4-methyl-3-oxo-hexanoyl-ACP + H+ + NADPH ⇌ 4-methyl-3-hydroxy-hexanoyl-ACP + NADP+  (cytosol)
   Genes: 709991.5.peg.3193 or 709991.5.peg.732 or 709991.5.peg.690 or 709991.5.peg.1011

51. 4-methyl-3-hydroxy-hexanoyl-ACP hydro-lyase (3HAD4M6)
   4-methyl-3-hydroxy-hexanoyl-ACP → 4-methyl-trans-hex-2-enoyl-ACP + H2O  (cytosol)
   Genes: 709991.5.peg.2029

52. 4-methyl-trans-hex-2-enoyl-ACPNAD+ oxidoreductase (A-specific) (EAR4M6x)
   4-methyl-trans-hex-2-enoyl-ACP + H+ + NADH → 4-methyl-hexanoyl-ACP + NAD+  (cytosol)
   Genes: 709991.5.peg.787

53. 4-methyl-hexanoyl-ACPmalonyl-[acyl-carrier-protein] C-acyltransferase (decarboxylating) (3OAS4M6)
   4-methyl-hexanoyl-ACP + H+ + Malonyl-[acyl-carrier protein] → 6-methyl-3-oxo-octanoyl-ACP + acyl carrier protein + CO2  (cytosol)
   Genes: (709991.5.peg.2690 or 709991.5.peg.3197 or 709991.5.peg.1014 or 709991.5.peg.928) and 709991.5.peg.3162

54. 6-methyl-3-oxo-octanoyl-ACPNADP+ oxidoreductase (3OAR6M8)
   6-methyl-3-oxo-octanoyl-ACP + H+ + NADPH ⇌ 6-methyl-3-hydroxy-octanoyl-ACP + NADP+  (cytosol)
   Genes: 709991.5.peg.3193 or 709991.5.peg.732 or 709991.5.peg.690 or 709991.5.peg.1011

55. 6-methyl-3-hydroxy-octanoyl-ACP hydro-lyase (3HAD6M8)
   6-methyl-3-hydroxy-octanoyl-ACP → 6-methyl-trans-oct-2-enoyl-ACP + H2O  (cytosol)
   Genes: 709991.5.peg.2029

56. 6-methyl-trans-oct-2-enoyl-ACPNAD+ oxidoreductase (A-specific) (EAR6M8x)
   6-methyl-trans-oct-2-enoyl-ACP + H+ + NADH → 6-methyl-octanoyl-ACP + NAD+  (cytosol)
   Genes: 709991.5.peg.787

57. 6-methyl-octanoyl-ACPmalonyl-[acyl-carrier-protein] C-acyltransferase (decarboxylating) (3OAS6M8)
   6-methyl-octanoyl-ACP + H+ + Malonyl-[acyl-carrier protein] → 8-methyl-3-oxo-decanoyl-ACP + acyl carrier protein + CO2  (cytosol)
   Genes: (709991.5.peg.2690 or 709991.5.peg.3197 or 709991.5.peg.1014 or 709991.5.peg.928) and 709991.5.peg.3162

58. 8-methyl-3-oxo-decanoyl-ACPNADP+ oxidoreductase (3OAR8M10)
   8-methyl-3-oxo-decanoyl-ACP + H+ + NADPH ⇌ 8-methyl-3-hydroxy-decanoyl-ACP + NADP+  (cytosol)
   Genes: 709991.5.peg.3193 or 709991.5.peg.732 or 709991.5.peg.690 or 709991.5.peg.1011

59. 8-methyl-3-hydroxy-decanoyl-ACP hydro-lyase (3HAD8M10)
   8-methyl-3-hydroxy-decanoyl-ACP → 8-methyl-trans-dec-2-enoyl-ACP + H2O  (cytosol)
   Genes: 709991.5.peg.2029

60. 8-methyl-trans-dec-2-enoyl-ACPNAD+ oxidoreductase (A-specific) (EAR8M10x)
   8-methyl-trans-dec-2-enoyl-ACP + H+ + NADH → 8-methyl-decanoyl-ACP + NAD+  (cytosol)
   Genes: 709991.5.peg.787

61. 8-methyl-decanoyl-ACPmalonyl-[acyl-carrier-protein] C-acyltransferase (decarboxylating) (3OAS8M10)
   8-methyl-decanoyl-ACP + H+ + Malonyl-[acyl-carrier protein] → 10-methyl-3-oxo-dodecanoyl-ACP + acyl carrier protein + CO2  (cytosol)
   Genes: (709991.5.peg.2690 or 709991.5.peg.3197 or 709991.5.peg.1014 or 709991.5.peg.928) and 709991.5.peg.3162

62. 10-methyl-3-oxo-dodecanoyl-ACPNADP+ oxidoreductase (3OAR10M12)
   10-methyl-3-oxo-dodecanoyl-ACP + H+ + NADPH ⇌ 10-methyl-3-hydroxy-dodecanoyl-ACP + NADP+  (cytosol)
   Genes: 709991.5.peg.3193 or 709991.5.peg.732 or 709991.5.peg.690 or 709991.5.peg.1011

63. 10-methyl-3-hydroxy-dodecanoyl-ACP hydro-lyase (3HAD10M12)
   10-methyl-3-hydroxy-dodecanoyl-ACP → 10-methyl-trans-dodec-2-enoyl-ACP + H2O  (cytosol)
   Genes: 709991.5.peg.2029

64. 10-methyl-trans-dodec-2-enoyl-ACPNAD+ oxidoreductase (A-specific) (EAR10M12x)
   10-methyl-trans-dodec-2-enoyl-ACP + H+ + NADH → 10-methyl-dodecanoyl-ACP + NAD+  (cytosol)
   Genes: 709991.5.peg.787

65. 10-methyl-dodecanoyl-ACPmalonyl-[acyl-carrier-protein] C-acyltransferase (decarboxylating) (3OAS10M12)
   10-methyl-dodecanoyl-ACP + H+ + Malonyl-[acyl-carrier protein] → 12-methyl-3-oxo-tetra-decanoyl-ACP + acyl carrier protein + CO2  (cytosol)
   Genes: (709991.5.peg.2690 or 709991.5.peg.3197 or 709991.5.peg.1014 or 709991.5.peg.928) and 709991.5.peg.3162

66. 12-methyl-3-oxo-tetra-decanoyl-ACPNADP+ oxidoreductase (3OAR12M14)
   12-methyl-3-oxo-tetra-decanoyl-ACP + H+ + NADPH ⇌ 12-methyl-3-hydroxy-tetra-decanoyl-ACP + NADP+  (cytosol)
   Genes: 709991.5.peg.3193 or 709991.5.peg.732 or 709991.5.peg.690 or 709991.5.peg.1011

67. 12-methyl-3-hydroxy-tetra-decanoyl-ACP hydro-lyase (3HAD12M14)
   12-methyl-3-hydroxy-tetra-decanoyl-ACP → 12-methyl-trans-tetra-dec-2-enoyl-ACP + H2O  (cytosol)
   Genes: 709991.5.peg.2029

68. 12-methyl-trans-tetra-dec-2-enoyl-ACPNAD+ oxidoreductase (A-specific) (EAR12M14x)
   12-methyl-trans-tetra-dec-2-enoyl-ACP + H+ + NADH → 12-methyl-tetra-decanoyl-ACP + NAD+  (cytosol)
   Genes: 709991.5.peg.787

69. 12-methyl-tetra-decanoyl-ACPmalonyl-[acyl-carrier-protein] C-acyltransferase (decarboxylating) (3OAS12M14)
   12-methyl-tetra-decanoyl-ACP + H+ + Malonyl-[acyl-carrier protein] → 14-methyl-3-oxo-hexa-decanoyl-ACP + acyl carrier protein + CO2  (cytosol)
   Genes: (709991.5.peg.2690 or 709991.5.peg.3197 or 709991.5.peg.1014 or 709991.5.peg.928) and 709991.5.peg.3162

70. 14-methyl-3-oxo-hexa-decanoyl-ACPNADP+ oxidoreductase (3OAR14M16)
   14-methyl-3-oxo-hexa-decanoyl-ACP + H+ + NADPH ⇌ 14-methyl-3-hydroxy-hexa-decanoyl-ACP + NADP+  (cytosol)
   Genes: 709991.5.peg.3193 or 709991.5.peg.732 or 709991.5.peg.690 or 709991.5.peg.1011

71. 14-methyl-3-hydroxy-hexa-decanoyl-ACP hydro-lyase (3HAD14M16)
   14-methyl-3-hydroxy-hexa-decanoyl-ACP → 14-methyl-trans-hexa-dec-2-enoyl-ACP + H2O  (cytosol)
   Genes: 709991.5.peg.2029

72. 14-methyl-trans-hexa-dec-2-enoyl-ACPNAD+ oxidoreductase (A-specific) (EAR14M16x)
   14-methyl-trans-hexa-dec-2-enoyl-ACP + H+ + NADH → 14-methyl-hexa-decanoyl-ACP + NAD+  (cytosol)
   Genes: 709991.5.peg.787

73. 3-hydroxyacyl-CoA ((R)-3-hydroxybutanoyl-CoA) (ECOAH1R)
   (R)-3-hydroxybutanoyl-CoA(4-) ⇌ crotonoyl-CoA(4-) + H2O  (cytosol)
   Genes: 709991.5.peg.3393

74. fatty-acid--CoA ligase (tetradecanoate) (FACOAL140)
   ATP + CoA + tetradecanoate (n-C14:0) ⇌ AMP + Diphosphate + Tetradecanoyl-CoA (n-C14:0CoA)  (cytosol)
   Genes: 709991.5.peg.3097 or 709991.5.peg.1012 or 709991.5.peg.1029 or 709991.5.peg.1387 or 709991.5.peg.542 or 709991.5.peg.1388

75. fatty-acid--CoA ligase (hexadecanoate) (FACOAL160), EC 6.2.1.3
   ATP + CoA + Hexadecanoate (n-C16:0) ⇌ AMP + Palmitoyl-CoA (n-C16:0CoA) + Diphosphate  (cytosol)
   Genes: 709991.5.peg.3097 or 709991.5.peg.1012 or 709991.5.peg.1029 or 709991.5.peg.1387 or 709991.5.peg.542 or 709991.5.peg.1388

76. Fatty-Acid- Coenzyme A Ligase (Hexadecenoate) (FACOAL161)
   ATP + CoA + Hexadecenoate (n-C16:1) ⇌ AMP + Hexadecenoyl-CoA (n-C16:1CoA) + Diphosphate  (cytosol)
   Genes: 709991.5.peg.3097 or 709991.5.peg.1012 or 709991.5.peg.1029 or 709991.5.peg.1387 or 709991.5.peg.542 or 709991.5.peg.1388

77. fatty-acid--CoA ligase (octadecanoate) (FACOAL180), EC 6.2.1.3
   ATP + CoA + octadecanoate (n-C18:0) ⇌ AMP + Diphosphate + Stearoyl-CoA (n-C18:0CoA)  (cytosol)
   Genes: 709991.5.peg.3097 or 709991.5.peg.1012 or 709991.5.peg.1029 or 709991.5.peg.1387 or 709991.5.peg.542 or 709991.5.peg.1388

78. fatty-acid--CoA ligase (octadecenoate) (FACOAL181)
   ATP + CoA + octadecenoate (n-C18:1) ⇌ AMP + Octadecenoyl-CoA (n-C18:1CoA) + Diphosphate  (cytosol)
   Genes: 709991.5.peg.3097 or 709991.5.peg.1012 or 709991.5.peg.1029 or 709991.5.peg.1387 or 709991.5.peg.542 or 709991.5.peg.1388

79. fatty-acid--CoA ligase (ANTEISO15) (FACOALAI15)
   ATP + CoA + Fatty acid (Anteiso-C15:0) ⇌ fa4coa,Anteiso-C15:0 CoA Anteisopentadecanoyl-CoA + AMP + Diphosphate  (cytosol)
   Genes: 709991.5.peg.3097 or 709991.5.peg.1012 or 709991.5.peg.1029 or 709991.5.peg.1387 or 709991.5.peg.542 or 709991.5.peg.1388

80. fatty-acid--CoA ligase (ANTEISO17) (FACOALAI17)
   ATP + CoA + Fatty acid (Anteiso-C17:0) ⇌ fa12coa,Anteiso-C17:0 CoA Anteisoheptadecanoyl-CoA + AMP + Diphosphate  (cytosol)
   Genes: 709991.5.peg.3097 or 709991.5.peg.1012 or 709991.5.peg.1029 or 709991.5.peg.1387 or 709991.5.peg.542 or 709991.5.peg.1388

81. fatty-acid--CoA ligase (ISO14) (FACOALI14)
   ATP + CoA + Fatty acid (Iso-C14:0) ⇌ AMP + fa1coa,Iso-C14:0 CoA Isotetradecanoyl-CoA + Diphosphate  (cytosol)
   Genes: 709991.5.peg.3097 or 709991.5.peg.1012 or 709991.5.peg.1029 or 709991.5.peg.1387 or 709991.5.peg.542 or 709991.5.peg.1388

82. fatty-acid--CoA ligase (ISO15) (FACOALI15)
   ATP + CoA + Fatty acid (Iso-C15:0) ⇌ AMP + fa3coa,Iso-C15:0 CoA Isopentadecanoyl-CoA + Diphosphate  (cytosol)
   Genes: 709991.5.peg.3097 or 709991.5.peg.1012 or 709991.5.peg.1029 or 709991.5.peg.1387 or 709991.5.peg.542 or 709991.5.peg.1388

83. fatty-acid--CoA ligase (ISO16) (FACOALI16)
   ATP + CoA + Fatty acid (iso-C16:0) ⇌ AMP + fa6coa,Iso-C16:0 CoA Isohexadecanoyl-CoA + Diphosphate  (cytosol)
   Genes: 709991.5.peg.3097 or 709991.5.peg.1012 or 709991.5.peg.1029 or 709991.5.peg.1387 or 709991.5.peg.542 or 709991.5.peg.1388

84. fatty-acid--CoA ligase (ISO17) (FACOALI17)
   ATP + CoA + Fatty acid (Iso-C17:0) ⇌ AMP + fa11coa, Iso-C17:0 CoA Isoheptadecanoyl-CoA + Diphosphate  (cytosol)
   Genes: 709991.5.peg.3097 or 709991.5.peg.1012 or 709991.5.peg.1029 or 709991.5.peg.1387 or 709991.5.peg.542 or 709991.5.peg.1388

85. beta-ketoacyl-ACP synthase (KAS14), EC 2.3.1.-, 2.3.1.179, 2.3.1.180
   Acetyl-ACP + H+ + Malonyl-[acyl-carrier protein] → acyl carrier protein + Acetoacetyl-ACP + CO2  (cytosol)
   Genes: (709991.5.peg.2690 or 709991.5.peg.3197 or 709991.5.peg.1014 or 709991.5.peg.928) and 709991.5.peg.3162

86. 3-oxoacyl-[acyl-carrier-protein] reductase (n-C4:0) (3OAR40), EC 1.1.1.100
   Acetoacetyl-ACP + H+ + NADPH ⇌ (3R)-3-Hydroxyacyl-[acyl-carrier protein] + NADP+  (cytosol)
   Genes: 709991.5.peg.3193 or 709991.5.peg.732 or 709991.5.peg.690 or 709991.5.peg.1011

87. 3-hydroxyacyl-[acyl-carrier-protein] dehydratase (n-C4:0) (3HAD40), EC 4.2.1.58
   (3R)-3-Hydroxyacyl-[acyl-carrier protein] → But-2-enoyl-[acyl-carrier protein] + H2O  (cytosol)
   Genes: 709991.5.peg.2029

88. enoyl-[acyl-carrier-protein] reductase (NADH) (n-C4:0) (EAR40x), EC 2.3.1.-
   But-2-enoyl-[acyl-carrier protein] + H+ + NADH → Butyryl-ACP (n-C4:0ACP) + NAD+  (cytosol)
   Genes: 709991.5.peg.787

89. 3-oxoacyl-[acyl-carrier-protein] synthase (n-C6:0) (3OAS60), EC 2.3.1.86
   Butyryl-ACP (n-C4:0ACP) + H+ + Malonyl-[acyl-carrier protein] → 3-Oxohexanoyl-[acyl-carrier protein] + acyl carrier protein + CO2  (cytosol)
   Genes: (709991.5.peg.2690 or 709991.5.peg.3197 or 709991.5.peg.1014 or 709991.5.peg.928) and 709991.5.peg.3162

90. 3-oxoacyl-[acyl-carrier-protein] reductase (n-C6:0) (3OAR60), EC 1.1.1.100, 2.3.1.-, 2.3.1.85
   3-Oxohexanoyl-[acyl-carrier protein] + H+ + NADPH ⇌ (R)-3-Hydroxyhexanoyl-[acyl-carrier protein] + NADP+  (cytosol)
   Genes: 709991.5.peg.3193 or 709991.5.peg.732 or 709991.5.peg.690 or 709991.5.peg.1011

91. 3-hydroxyacyl-[acyl-carrier-protein] dehydratase (n-C6:0) (3HAD60), EC 2.3.1.-, 2.3.1.85, 2.3.1.86
   (R)-3-Hydroxyhexanoyl-[acyl-carrier protein] → H2O + trans-Hex-2-enoyl-[acyl-carrier protein]  (cytosol)
   Genes: 709991.5.peg.2029

92. enoyl-[acyl-carrier-protein] reductase (NADH) (n-C6:0) (EAR60x), EC 2.3.1.-
   H+ + NADH + trans-Hex-2-enoyl-[acyl-carrier protein] → Hexanoyl-ACP (n-C6:0ACP) + NAD+  (cytosol)
   Genes: 709991.5.peg.787

93. 3-oxoacyl-[acyl-carrier-protein] synthase (n-C8:0) (3OAS80), EC 2.3.1.86
   H+ + Hexanoyl-ACP (n-C6:0ACP) + Malonyl-[acyl-carrier protein] → 3-Oxooctanoyl-[acyl-carrier protein] + acyl carrier protein + CO2  (cytosol)
   Genes: (709991.5.peg.2690 or 709991.5.peg.3197 or 709991.5.peg.1014 or 709991.5.peg.928) and 709991.5.peg.3162

94. 3-oxoacyl-[acyl-carrier-protein] reductase (n-C8:0) (3OAR80), EC 1.1.1.100, 2.3.1.-, 2.3.1.85
   3-Oxooctanoyl-[acyl-carrier protein] + H+ + NADPH ⇌ (R)-3-Hydroxyoctanoyl-[acyl-carrier protein] + NADP+  (cytosol)
   Genes: 709991.5.peg.3193 or 709991.5.peg.732 or 709991.5.peg.690 or 709991.5.peg.1011

95. 3-hydroxyacyl-[acyl-carrier-protein] dehydratase (n-C8:0) (3HAD80), EC 2.3.1.-, 2.3.1.85, 2.3.1.86
   (R)-3-Hydroxyoctanoyl-[acyl-carrier protein] → H2O + trans-Oct-2-enoyl-[acyl-carrier protein]  (cytosol)
   Genes: 709991.5.peg.2029

96. enoyl-[acyl-carrier-protein] reductase (NADH) (n-C8:0) (EAR80x), EC 2.3.1.-
   H+ + NADH + trans-Oct-2-enoyl-[acyl-carrier protein] → NAD+ + Octanoyl-ACP (n-C8:0ACP)  (cytosol)
   Genes: 709991.5.peg.787

97. 3-oxoacyl-[acyl-carrier-protein] synthase (n-C10:0) (3OAS100), EC 2.3.1.86
   H+ + Malonyl-[acyl-carrier protein] + Octanoyl-ACP (n-C8:0ACP) → 3-Oxodecanoyl-[acyl-carrier protein] + acyl carrier protein + CO2  (cytosol)
   Genes: (709991.5.peg.2690 or 709991.5.peg.3197 or 709991.5.peg.1014 or 709991.5.peg.928) and 709991.5.peg.3162

98. 3-oxoacyl-[acyl-carrier-protein] reductase (n-C10:0) (3OAR100), EC 1.1.1.100, 2.3.1.-, 2.3.1.85
   3-Oxodecanoyl-[acyl-carrier protein] + H+ + NADPH ⇌ (R)-3-Hydroxydecanoyl-[acyl-carrier protein] + NADP+  (cytosol)
   Genes: 709991.5.peg.3193 or 709991.5.peg.732 or 709991.5.peg.690 or 709991.5.peg.1011

99. 3-hydroxyacyl-[acyl-carrier-protein] dehydratase (n-C10:0) (3HAD100), EC 2.3.1.-, 2.3.1.85, 2.3.1.86
   (R)-3-Hydroxydecanoyl-[acyl-carrier protein] → H2O + trans-Dec-2-enoyl-[acyl-carrier protein]  (cytosol)
   Genes: 709991.5.peg.2029

100. enoyl-[acyl-carrier-protein] reductase (NADH) (n-C10:0) (EAR100x), EC 2.3.1.-
   H+ + NADH + trans-Dec-2-enoyl-[acyl-carrier protein] → Decanoyl-ACP (n-C10:0ACP) + NAD+  (cytosol)
   Genes: 709991.5.peg.787

101. 3-oxoacyl-[acyl-carrier-protein] synthase (n-C12:0) (3OAS120), EC 2.3.1.86
   Decanoyl-ACP (n-C10:0ACP) + H+ + Malonyl-[acyl-carrier protein] → 3-Oxododecanoyl-[acyl-carrier protein] + acyl carrier protein + CO2  (cytosol)
   Genes: (709991.5.peg.2690 or 709991.5.peg.3197 or 709991.5.peg.1014 or 709991.5.peg.928) and 709991.5.peg.3162

102. 3-oxoacyl-[acyl-carrier-protein] reductase (n-C12:0) (3OAR120), EC 1.1.1.100, 2.3.1.-, 2.3.1.85
   3-Oxododecanoyl-[acyl-carrier protein] + H+ + NADPH ⇌ (R)-3-Hydroxydodecanoyl-[acyl-carrier protein] + NADP+  (cytosol)
   Genes: 709991.5.peg.3193 or 709991.5.peg.732 or 709991.5.peg.690 or 709991.5.peg.1011

103. 3-hydroxyacyl-[acyl-carrier-protein] dehydratase (n-C12:0) (3HAD120), EC 2.3.1.-, 2.3.1.85, 2.3.1.86
   (R)-3-Hydroxydodecanoyl-[acyl-carrier protein] → H2O + trans-Dodec-2-enoyl-[acyl-carrier protein]  (cytosol)
   Genes: 709991.5.peg.2029

104. enoyl-[acyl-carrier-protein] reductase (NADH) (n-C12:0) (EAR120x), EC 2.3.1.-
   H+ + NADH + trans-Dodec-2-enoyl-[acyl-carrier protein] → Dodecanoyl-ACP (n-C12:0ACP) + NAD+  (cytosol)
   Genes: 709991.5.peg.787

105. 3-oxoacyl-[acyl-carrier-protein] synthase (n-C14:0) (3OAS140), EC 2.3.1.86
   Dodecanoyl-ACP (n-C12:0ACP) + H+ + Malonyl-[acyl-carrier protein] → 3-Oxotetradecanoyl-[acyl-carrier protein] + acyl carrier protein + CO2  (cytosol)
   Genes: (709991.5.peg.2690 or 709991.5.peg.3197 or 709991.5.peg.1014 or 709991.5.peg.928) and 709991.5.peg.3162

106. 3-oxoacyl-[acyl-carrier-protein] reductase (n-C14:0) (3OAR140), EC 1.1.1.100, 2.3.1.-, 2.3.1.85
   3-Oxotetradecanoyl-[acyl-carrier protein] + H+ + NADPH ⇌ (R)-3-Hydroxytetradecanoyl-[acyl-carrier protein] + NADP+  (cytosol)
   Genes: 709991.5.peg.3193 or 709991.5.peg.732 or 709991.5.peg.690 or 709991.5.peg.1011

107. 3-hydroxyacyl-[acyl-carrier-protein] dehydratase (n-C14:0) (3HAD140), EC 2.3.1.-, 2.3.1.85, 2.3.1.86
   (R)-3-Hydroxytetradecanoyl-[acyl-carrier protein] → H2O + trans-Tetradec-2-enoyl-[acyl-carrier protein]  (cytosol)
   Genes: 709991.5.peg.2029

108. enoyl-[acyl-carrier-protein] reductase (NADH) (n-C14:0) (EAR140x), EC 2.3.1.-
   H+ + NADH + trans-Tetradec-2-enoyl-[acyl-carrier protein] → Myristoyl-ACP (n-C14:0ACP) + NAD+  (cytosol)
   Genes: 709991.5.peg.787

109. 3-oxoacyl-[acyl-carrier-protein] synthase (n-C16:0) (3OAS160), EC 2.3.1.86
   H+ + Malonyl-[acyl-carrier protein] + Myristoyl-ACP (n-C14:0ACP) → 3-Oxohexadecanoyl-[acyl-carrier protein] + acyl carrier protein + CO2  (cytosol)
   Genes: (709991.5.peg.2690 or 709991.5.peg.3197 or 709991.5.peg.1014 or 709991.5.peg.928) and 709991.5.peg.3162

110. 3-oxoacyl-[acyl-carrier-protein] reductase (n-C16:0) (3OAR160), EC 1.1.1.100, 2.3.1.-, 2.3.1.85
   3-Oxohexadecanoyl-[acyl-carrier protein] + H+ + NADPH ⇌ R-3-hydroxypalmitoyl-[acyl-carrier protein] + NADP+  (cytosol)
   Genes: 709991.5.peg.3193 or 709991.5.peg.732 or 709991.5.peg.690 or 709991.5.peg.1011

111. 3-hydroxyacyl-[acyl-carrier-protein] dehydratase (n-C16:0) (3HAD160), EC 2.3.1.-, 2.3.1.85, 2.3.1.86
   R-3-hydroxypalmitoyl-[acyl-carrier protein] → H2O + trans-Hexadec-2-enoyl-[acyl-carrier protein]  (cytosol)
   Genes: 709991.5.peg.2029

112. enoyl-[acyl-carrier-protein] reductase (NADH) (n-C16:0) (EAR160x), EC 1.3.1.9
   H+ + NADH + trans-Hexadec-2-enoyl-[acyl-carrier protein] → NAD+ + Palmitoyl-ACP (n-C16:0ACP)  (cytosol)
   Genes: 709991.5.peg.787

113. 3-oxoacyl-[acyl-carrier-protein] synthase (n-C18:0) (3OAS180), EC 2.3.1.41
   H+ + Malonyl-[acyl-carrier protein] + Palmitoyl-ACP (n-C16:0ACP) → 3-Oxooctadecanoyl-[acyl-carrier protein] + acyl carrier protein + CO2  (cytosol)
   Genes: (709991.5.peg.2690 or 709991.5.peg.3197 or 709991.5.peg.1014 or 709991.5.peg.928) and 709991.5.peg.3162

114. 3-oxoacyl-[acyl-carrier-protein] reductase (n-C18:0) (3OAR180), EC 1.1.1.100
   3-Oxooctadecanoyl-[acyl-carrier protein] + H+ + NADPH ⇌ (R)-3-Hydroxyoctadecanoyl-[acyl-carrier protein] + NADP+  (cytosol)
   Genes: 709991.5.peg.3193 or 709991.5.peg.732 or 709991.5.peg.690 or 709991.5.peg.1011

115. 3-hydroxyacyl-[acyl-carrier-protein] dehydratase (n-C18:0) (3HAD180), EC 2.3.1.-, 4.2.1.-, 4.2.1.61
   (R)-3-Hydroxyoctadecanoyl-[acyl-carrier protein] → H2O + trans-octadec-2-enoyl-[acyl-carrier protein]  (cytosol)
   Genes: 709991.5.peg.2029

116. enoyl-[acyl-carrier-protein] reductase (NADH) (n-C18:0) (EAR180x), EC 1.3.1.9
   H+ + NADH + trans-octadec-2-enoyl-[acyl-carrier protein] → NAD+ + Octadecanoyl-ACP (n-C18:0ACP)  (cytosol)
   Genes: 709991.5.peg.787

117. 3-hydroxy-palmetoyl-ACP synthesis (KAS_HP)
   2 H+ + Malonyl-[acyl-carrier protein] + Myristoyl-ACP (n-C14:0ACP) + NADPH → R-3-hydroxypalmitoyl-[acyl-carrier protein] + acyl carrier protein + CO2 + NADP+  (cytosol)